# De Novo Triacylglycerol Biosynthesis TG(i-22:0/i-13:0/i-16:0) (SMP0042152, PW043056)

Organism: Homo sapiens
Category: Metabolite Pathway / Metabolic

## Description
A triglyceride (TG, triacylglycerol, TAG, or triacylglyceride) is an ester derived from glycerol and three fatty acids. Triglycerides are the main constituents of body fat in humans and other animals, as well as vegetable fat. They are also present in the blood to enable the bidirectional transference of adipose fat and blood glucose from the liver, and are a major component of human skin oils. (Wikipedia) De novo biosynthesis of triglycerides is also known as the phosphatidic acid pathway, and it is mainly associated with the liver and adipose tissue. All membrane-localized enzymes are coloured dark green in the image. First, dihydroxyacetone phosphate (or glycerone phosphate) from glycolysis is used by the cytosolic enzyme glycerol-3-phosphate dehydrogenase [NAD(+)] to synthesize sn-glycerol 3-phosphate. Second, the mitochondrial outer membrane enzyme glycerol-3-phosphate acyltransferase esterifies an acyl-group to the sn-1 position of sn-glycerol 3-phosphate to form 1-acyl-sn-glycerol 3-phosphate (lysophosphatidic acid or LPA). The next three steps are localized to the endoplasmic reticulum membrane. The enzyme 1-acyl-sn-glycerol-3-phosphate acyltransferase converts LPA into phosphatidic acid (1,2-diacyl-sn-glycerol 3-phosphate) by esterifying an acyl-group to the sn-2 position of the glycerol backbone. Next, magnesium-dependent phosphatidate phosphatase catalyzes the conversion of phosphatidic acid into diacylglycerol. Last, the enzyme diacylglycerol O-acyltransferase synthesizes triacylglycerol from diacylglycerol and a fatty acyl-CoA.

## Steps
1. NADH + Dihydroxyacetone phosphate + Hydrogen Ion => NAD + Glycerol 3-phosphate; catalyst: Glycerol-3-phosphate dehydrogenase [NAD(+)], cytoplasmic (GPD1)
2. Isodocosanoyl-CoA + Glycerol 3-phosphate => Coenzyme A + LPA(i-22:0/0:0); catalyst: Glycerol-3-phosphate acyltransferase 1, mitochondrial (GPAM)
3. LPA(i-22:0/0:0) + Isotridecanoyl-CoA => Coenzyme A + PA(i-22:0/i-13:0); catalyst: 1-acyl-sn-glycerol-3-phosphate acyltransferase alpha (AGPAT1)
4. Water + PA(i-22:0/i-13:0) => DG(i-22:0/i-13:0/0:0) + Phosphate; catalyst: Phosphatidate phosphatase LPIN1 (LPIN1)
5. Isohexadecanoyl-CoA + DG(i-22:0/i-13:0/0:0) => Coenzyme A + TG(i-22:0/i-13:0/i-16:0); catalyst: Diacylglycerol O-acyltransferase 1 (DGAT1)

## Linked pathways
Glycolysis via Dihydroxyacetone phosphate

## Proteins
Glycerol-3-phosphate acyltransferase 1, mitochondrial (GPAM, Q9HCL2); Glycerol-3-phosphate dehydrogenase [NAD(+)], cytoplasmic (GPD1, P21695); 1-acyl-sn-glycerol-3-phosphate acyltransferase alpha (AGPAT1, Q99943); Diacylglycerol O-acyltransferase 1 (DGAT1, O75907); Phosphatidate phosphatase LPIN1 (LPIN1, Q14693)

## Metabolites
Coenzyme A; DG(i-22:0/i-13:0/0:0); Dihydroxyacetone phosphate; Glycerol 3-phosphate; Hydrogen Ion; Isodocosanoyl-CoA; Isohexadecanoyl-CoA; Isotridecanoyl-CoA; LPA(i-22:0/0:0); NAD; NADH; PA(i-22:0/i-13:0); Phosphate; TG(i-22:0/i-13:0/i-16:0); Water

## References
PMID 18238778, PMID 21873652, PMID 16214399, PMID 8944226, PMID 24549054, PMID 7772607, PMID 14702039, PMID 17974005